Pathway: Galactose metabolism - Burkholderia sp. CCGE1001
KEGG pathway bug00052
Organism: Burkholderia sp. CCGE1001 (Prokaryotes > Bacteria > Betaproteobacteria > Burkholderia)
The steps and any description are KEGG's general ones. This genome's genes are matched to them by orthology.
Class: Metabolism > Carbohydrate metabolism

## Galactonate degradation, De Ley-Doudoroff pathway, galactonate => glycerate-3P (module M00552, complete in this genome)
Step 1: D-Galactonate => 2-Dehydro-3-deoxy-D-galactonate. D-Galactonate <=> 2-Dehydro-3-deoxy-D-galactonate + H2O (R03033, EC 4.2.1.6). Catalysed by galactonate dehydratase: BC1001_1631, BC1001_2951.
Step 2: 2-Dehydro-3-deoxy-D-galactonate => 2-Dehydro-3-deoxy-6-phospho-D-galactonate. ATP + 2-Dehydro-3-deoxy-D-galactonate <=> ADP + 2-Dehydro-3-deoxy-6-phospho-D-galactonate (R03387, EC 2.7.1.58). Catalysed by 2-dehydro-3-deoxygalactonokinase: BC1001_3054.
Step 3: 2-Dehydro-3-deoxy-6-phospho-D-galactonate => D-Glyceraldehyde 3-phosphate. 2-Dehydro-3-deoxy-6-phospho-D-galactonate <=> Pyruvate + D-Glyceraldehyde 3-phosphate (R01064, EC 4.1.2.21). Catalysed by 2-dehydro-3-deoxyphosphogalactonate aldolase: BC1001_3053.
Step 4: D-Glyceraldehyde 3-phosphate => 3-Phospho-D-glyceroyl phosphate. D-Glyceraldehyde 3-phosphate + Orthophosphate + NAD+ <=> 3-Phospho-D-glyceroyl phosphate + NADH + H+ (R01061, EC 1.2.1.12). Catalysed by glyceraldehyde 3-phosphate dehydrogenase (phosphorylating): BC1001_3033.
Step 5: 3-Phospho-D-glyceroyl phosphate => 3-Phospho-D-glycerate. ATP + 3-Phospho-D-glycerate <=> ADP + 3-Phospho-D-glyceroyl phosphate (R01512, EC 2.7.2.3). Catalysed by phosphoglycerate kinase: BC1001_2925.

## Galactose degradation, Leloir pathway, galactose => alpha-D-glucose-1P (module M00632, partly present)
Step 1: D-Galactose <=> alpha-D-Galactose (R10619, EC 5.1.3.3). Catalysed by aldose 1-epimerase: BC1001_3046, BC1001_5063.
Step 2: alpha-D-Galactose => alpha-D-Galactose 1-phosphate. Reaction R01092. No gene is listed for this step.
Step 3: alpha-D-Galactose 1-phosphate + UDP-glucose <=> UDP-alpha-D-galactose + D-Glucose 1-phosphate. Reaction R00955. No gene is listed for this step.
Step 4: UDP-alpha-D-galactose <=> UDP-glucose. UDP-glucose <=> UDP-alpha-D-galactose (R00291, EC 5.1.3.2). Catalysed by UDP-glucose 4-epimerase: BC1001_0688.

## Further reactions
  Galactitol => D-Tagatose. Galactitol + NAD+ <=> D-Tagatose + NADH + H+ (R02928, EC 1.1.1.16). Catalysed by galactitol 2-dehydrogenase / sorbitol dehydrogenase: BC1001_2896.
  alpha-D-Glucose <=> alpha-D-Glucose 6-phosphate. ATP + alpha-D-Glucose <=> ADP + alpha-D-Glucose 6-phosphate (R01786, EC 2.7.1.2). Catalysed by glucokinase: BC1001_0783.
  Galactan => D-Galactose. Galactan + H2O <=> D-Galactose + Galactan (R01105, EC 3.2.1.23). Catalysed by beta-galactosidase: BC1001_4096.
  Sucrose => D-Glucose + D-Fructose. Sucrose + H2O <=> D-Fructose + D-Glucose (R00801, EC 3.2.1.20). Catalysed by alpha-glucosidase: BC1001_2212, BC1001_3607.
  D-Glucose 1-phosphate <=> UDP-glucose. UTP + D-Glucose 1-phosphate <=> Diphosphate + UDP-glucose (R00289, EC 2.7.7.9). Catalysed by UTP--glucose-1-phosphate uridylyltransferase: BC1001_1641, BC1001_2447, BC1001_4624.
  D-Glucose 1-phosphate <=> alpha-D-Glucose 6-phosphate (R00959, EC 5.4.2.2). Catalysed by phosphomannomutase / phosphoglucomutase: BC1001_0692.

## Modules complete in this genome
  Galactonate degradation, De Ley-Doudoroff pathway, galactonate => glycerate-3P (M00552)
